output (mishakula-group/BioEMMA_article), a genome-scale metabolic model of an organism or community that the file does not name: subsystems with one or two reactions (part 3 of 4)

dTDP-D-ravidosamine and dTDP-4-acetyl-D-ravidosamine biosynthesis
1. dTTP:alpha-D-glucose-1-phosphate thymidylyltransferase (rxn01675_c0), EC 2.7.7.24
   Glucose-1-phosphate + TTP ⇌ PPi + dTDPglucose  (cytosol)
   Genes: BJKHBEAE_03064 or BJKHBEAE_03271
2. dTDPglucose 4,6-hydro-lyase (rxn01997_c0), EC 4.2.1.46
   dTDPglucose → H2O + dTDP-4-oxo-6-deoxy-D-glucose  (cytosol)
   Genes: BJKHBEAE_03063 or BJKHBEAE_03273

glycerol degradation III
1. Propane-1,3-diol:NAD+ 1-oxidoreductase (rxn01710_c0), EC 1.1.1.1
   H+ + NADH + Propanal ⇌ NAD + Optal  (cytosol)
   Genes: BJKHBEAE_00851 or BJKHBEAE_01254 or BJKHBEAE_01515 or BJKHBEAE_02963 or BJKHBEAE_03171 or BJKHBEAE_03370 or BJKHBEAE_03868
2. propane-1,3-diol:NAD+ 1-oxidoreductase (rxn02235_c0), EC 1.1.1.202
   NAD + 1,3-Propanediol ⇌ H+ + NADH + 3-Hydroxypropanal  (cytosol)
   Genes: BJKHBEAE_00851 or BJKHBEAE_01254 or BJKHBEAE_01515 or BJKHBEAE_02963

D-xylose degradation VI
1. D-Xylonolactone lactonohydrolase (rxn01751_c0), EC 3.1.1.110
   H2O + D-Xylonolactone → H+ + D-Xylonate  (cytosol)
2. D-Xylonate hydro-lyase (rxn01753_c0), EC 4.2.1.82
   D-Xylonate → H2O + 2-Dehydro-3-deoxy-D-xylonate  (cytosol)
   Genes: BJKHBEAE_02198 or BJKHBEAE_04280

L-arabinose degradation V
1. L-Arabinonate hydro-lyase (rxn01828_c0), EC 4.2.1.25
   L-Arabinonate → H2O + 2-Dehydro-3-deoxy-L-pentonate  (cytosol)
   Genes: BJKHBEAE_03047

phenylethylamine degradation II
1. Phenylacetaldehyde:NAD+ oxidoreductase (rxn01840_c0), EC 1.2.1.39
   H2O + NAD + alpha-Tolualdehyde ⇌ H+ + NADH + PACT  (cytosol)
   Genes: BJKHBEAE_00715 or BJKHBEAE_02900 or BJKHBEAE_02964 or BJKHBEAE_03328 or BJKHBEAE_03393 or BJKHBEAE_03969 or BJKHBEAE_04001 or BJKHBEAE_04169

styrene degradation
1. Phenylacetaldehyde:NAD+ oxidoreductase (rxn01840_c0), EC 1.2.1.39
   H2O + NAD + alpha-Tolualdehyde ⇌ H+ + NADH + PACT  (cytosol)
   Genes: BJKHBEAE_00715 or BJKHBEAE_02900 or BJKHBEAE_02964 or BJKHBEAE_03328 or BJKHBEAE_03393 or BJKHBEAE_03969 or BJKHBEAE_04001 or BJKHBEAE_04169

phenylethanol degradation
1. Phenylacetaldehyde:NAD+ oxidoreductase (rxn01840_c0), EC 1.2.1.39
   H2O + NAD + alpha-Tolualdehyde ⇌ H+ + NADH + PACT  (cytosol)
   Genes: BJKHBEAE_00715 or BJKHBEAE_02900 or BJKHBEAE_02964 or BJKHBEAE_03328 or BJKHBEAE_03393 or BJKHBEAE_03969 or BJKHBEAE_04001 or BJKHBEAE_04169

phenylacetate degradation II (anaerobic)
1. Phenylacetate:CoA ligase (rxn01842_c0), EC 6.2.1.30
   ATP + CoA + PACT → PPi + 2 H+ + AMP + Phenylacetyl-CoA  (cytosol)
   Genes: BJKHBEAE_04014

catechol degradation to 2-hydroxypentadienoate II
1. 2-Hydroxymuconate semialdehyde:NAD+ 6-oxidoreductase (rxn01993_c0), EC 1.2.1.85
   H2O + NAD + 2-Hydroxymuconic semialdehyde ⇌ 2 H+ + NADH + 2-Hydroxymuconate  (cytosol)
   Genes: BJKHBEAE_00715 or BJKHBEAE_02900 or BJKHBEAE_02964 or BJKHBEAE_03328 or BJKHBEAE_03393 or BJKHBEAE_03969 or BJKHBEAE_04001 or BJKHBEAE_04169

protocatechuate degradation III (para-cleavage pathway)
1. 2-Hydroxymuconate semialdehyde:NAD+ 6-oxidoreductase (rxn01993_c0), EC 1.2.1.85
   H2O + NAD + 2-Hydroxymuconic semialdehyde ⇌ 2 H+ + NADH + 2-Hydroxymuconate  (cytosol)
   Genes: BJKHBEAE_00715 or BJKHBEAE_02900 or BJKHBEAE_02964 or BJKHBEAE_03328 or BJKHBEAE_03393 or BJKHBEAE_03969 or BJKHBEAE_04001 or BJKHBEAE_04169

4-amino-3-hydroxybenzoate degradation
1. 2-Hydroxymuconate semialdehyde:NAD+ 6-oxidoreductase (rxn01993_c0), EC 1.2.1.85
   H2O + NAD + 2-Hydroxymuconic semialdehyde ⇌ 2 H+ + NADH + 2-Hydroxymuconate  (cytosol)
   Genes: BJKHBEAE_00715 or BJKHBEAE_02900 or BJKHBEAE_02964 or BJKHBEAE_03328 or BJKHBEAE_03393 or BJKHBEAE_03969 or BJKHBEAE_04001 or BJKHBEAE_04169

2,3-dihydroxybenzoate degradation
1. 2-Hydroxymuconate semialdehyde:NAD+ 6-oxidoreductase (rxn01993_c0), EC 1.2.1.85
   H2O + NAD + 2-Hydroxymuconic semialdehyde ⇌ 2 H+ + NADH + 2-Hydroxymuconate  (cytosol)
   Genes: BJKHBEAE_00715 or BJKHBEAE_02900 or BJKHBEAE_02964 or BJKHBEAE_03328 or BJKHBEAE_03393 or BJKHBEAE_03969 or BJKHBEAE_04001 or BJKHBEAE_04169

phenylmercury acetate degradation
1. Hg:NADP+ oxidoreductase (rxn02021_c0), EC 1.16.1.1
   H+ + NADPH + Hg2+ → NADP + Hg  (cytosol)
   Genes: BJKHBEAE_01607 or BJKHBEAE_03321 or BJKHBEAE_04083

L-ascorbate biosynthesis III
1. D-Sorbitol:(acceptor) 1-oxidoreductase (rxn02092_c0), EC 1.1.99.21
   H+ + FAD + Sorbitol → FADH2 + L-Sorbose  (cytosol)
   Genes: BJKHBEAE_01615

2-keto-L-gulonate biosynthesis
1. D-Sorbitol:(acceptor) 1-oxidoreductase (rxn02092_c0), EC 1.1.99.21
   H+ + FAD + Sorbitol → FADH2 + L-Sorbose  (cytosol)
   Genes: BJKHBEAE_01615

D-galactose degradation II
1. L-Gulono-1,4-lactone lactonohydrolase (rxn02100_c0), EC 3.1.1.17
   H2O + L-Gulonolactone ⇌ H+ + Gulonate  (cytosol)

carbaryl degradation
1. salicylaldehyde:NAD+ oxidoreductase (rxn02107_c0), EC 1.2.1.65
   H2O + NAD + Salicylaldehyde ⇌ 2 H+ + NADH + SALC  (cytosol)
   Genes: BJKHBEAE_00715 or BJKHBEAE_02900 or BJKHBEAE_02964 or BJKHBEAE_03328 or BJKHBEAE_03393 or BJKHBEAE_03969 or BJKHBEAE_04001 or BJKHBEAE_04169

gallate biosynthesis
1. 3-Dehydroquinate hydro-lyase (rxn02213_c0), EC 4.2.1.10
   5-Dehydroquinate → H2O + 3-Dehydroshikimate  (cytosol)
   Genes: BJKHBEAE_00296

biotin biosynthesis from 8-amino-7-oxononanoate II
1. 7,8-Diaminononanoate:carbon-dioxide cyclo-ligase (rxn02277_c0), EC 6.3.3.3
   CO2 + ATP + 7-8-Diaminononanoate → Phosphate + 3 H+ + ADP + Dethiobiotin  (cytosol)
   Genes: BJKHBEAE_00400 or BJKHBEAE_00625
2. Dethiobiotin:sulfur sulfurtransferase (rxn05927_c0), EC 2.8.1.6
   2 S-Adenosyl-L-methionine + Dethiobiotin + 2 Reducedferredoxin + S → 2 L-Methionine + BIOT + 2 5'-Deoxyadenosine + 2 Oxidizedferredoxin  (cytosol)
   Genes: BJKHBEAE_00628

biotin biosynthesis from 8-amino-7-oxononanoate III
1. 7,8-Diaminononanoate:carbon-dioxide cyclo-ligase (rxn02277_c0), EC 6.3.3.3
   CO2 + ATP + 7-8-Diaminononanoate → Phosphate + 3 H+ + ADP + Dethiobiotin  (cytosol)
   Genes: BJKHBEAE_00400 or BJKHBEAE_00625
2. Dethiobiotin:sulfur sulfurtransferase (rxn05927_c0), EC 2.8.1.6
   2 S-Adenosyl-L-methionine + Dethiobiotin + 2 Reducedferredoxin + S → 2 L-Methionine + BIOT + 2 5'-Deoxyadenosine + 2 Oxidizedferredoxin  (cytosol)
   Genes: BJKHBEAE_00628

8-amino-7-oxononanoate biosynthesis III
1. 6-Carboxyhyxanoate:CoA ligase (AMP-forming) (rxn02296_c0), EC 6.2.1.14
   ATP + CoA + Pimelate → PPi + H+ + AMP + Pimeloyl-CoA  (cytosol)
   Genes: BJKHBEAE_01120
2. 6-Carboxyhexanoyl-CoA:L-alanine C-carboxyhexanoyltransferase (decarboxylating) (rxn02297_c0), EC 2.3.1.47
   H+ + L-Alanine + Pimeloyl-CoA → CO2 + CoA + 8-Amino-7-oxononanoate  (cytosol)
   Genes: BJKHBEAE_00627 or BJKHBEAE_02160

8-amino-7-oxononanoate biosynthesis II
1. 6-Carboxyhexanoyl-CoA:L-alanine C-carboxyhexanoyltransferase (decarboxylating) (rxn02297_c0), EC 2.3.1.47
   H+ + L-Alanine + Pimeloyl-CoA → CO2 + CoA + 8-Amino-7-oxononanoate  (cytosol)
   Genes: BJKHBEAE_00627 or BJKHBEAE_02160

indolmycin biosynthesis
1. L-glutamate 5-semialdehyde dehydratase (spontaneous) (rxn02374_c0)
   L-Glutamate5-semialdehyde → H2O + H+ + 1-Pyrroline-5-carboxylate  (cytosol)
2. phenazine-1-carboxylic acid synthesis, step 2 (rxn13823_c0), EC 1.1.1.399
   H2O + 2-amino-2-deoxyisochorismic acid → H+ + Pyruvate + trans-2,3-dihydro-3-hydroxyanthranilic acid  (cytosol)
   Genes: BJKHBEAE_02374 or BJKHBEAE_02682 or BJKHBEAE_03185

hydroxymethylpyrimidine salvage
1. ATP:4-amino-5-hydroxymethyl-2-methylpyrimidine 5-phosphotransferase (rxn02484_c0), EC 2.7.1.49
   ATP + Toxopyrimidine → H+ + ADP + 4-Amino-5-phosphomethyl-2-methylpyrimidine  (cytosol)
   Genes: BJKHBEAE_01289 or BJKHBEAE_02576
2. ATP:4-amino-2-methyl-5-phosphomethylpyrimidine phosphotransferase (rxn03108_c0), EC 2.7.4.7
   H+ + ATP + 4-Amino-5-phosphomethyl-2-methylpyrimidine ⇌ ADP + 4-Amino-2-methyl-5-diphosphomethylpyrimidine  (cytosol)
   Genes: BJKHBEAE_02576

chondroitin sulfate degradation I (bacterial)
1. 4-Deoxy-beta-D-gluc-4-enuronosyl-(1,3)-N-acetyl-D-galactosamine-6-sulfate 6-sulfohydrolase (rxn02512_c0), EC 3.1.6.10
   H2O + 4-Deoxy-beta-D-gluc-4-enuronosyl-(1,3)-N-acetyl-D-galactosamine 6-sulfate → H+ + Sulfate + 4-Deoxy-beta-D-gluc-4-enuronosyl-(1,3)-N-acetyl-D-galactosamine  (cytosol)
   Genes: BJKHBEAE_03076 or BJKHBEAE_03420

D-allose degradation
1. ATP:D-allose 6-phosphotransferase (rxn02552_c0), EC 2.7.1.55
   ATP + D-Allose → ADP + D-Allose 6-phosphate  (cytosol)
   Genes: BJKHBEAE_01772
2. D-allose-6-phosphate aldose-ketose-isomerase (rxn08113_c0), EC 5.3.1.-
   D-Allose 6-phosphate ⇌ Allulose 6-phosphate  (cytosol)
   Genes: BJKHBEAE_01778

cyclohexanol degradation
1. epsilon-Caprolactone lactonohydrolase (rxn02663_c0), EC 3.1.1.17
   H2O + 2-Oxepanone → H+ + 6-Hydroxyhexanoate  (cytosol)
2. 6-Oxohexanoate:NADP oxidoreductase (rxn03455_c0), EC 1.2.1.4
   H2O + NADP + 6-Oxohexanoate ⇌ 2 H+ + NADPH + Adipate  (cytosol)
   Genes: BJKHBEAE_00715 or BJKHBEAE_02900 or BJKHBEAE_02964 or BJKHBEAE_03328 or BJKHBEAE_03393 or BJKHBEAE_03969 or BJKHBEAE_04001 or BJKHBEAE_04169

L-rhamnose degradation III
1. L-Rhamnonate hydro-lyase (rxn02676_c0), EC 4.2.1.90
   L-Rhamnonate → H2O + 2-Dehydro-3-deoxy-L-rhamnonate  (cytosol)
   Genes: BJKHBEAE_01059
2. phenazine-1-carboxylic acid synthesis, step 2 (rxn13823_c0), EC 1.1.1.399
   H2O + 2-amino-2-deoxyisochorismic acid → H+ + Pyruvate + trans-2,3-dihydro-3-hydroxyanthranilic acid  (cytosol)
   Genes: BJKHBEAE_02374 or BJKHBEAE_02682 or BJKHBEAE_03185

2-amino-3-carboxymuconate semialdehyde degradation to 2-hydroxypentadienoate
1. 2-Aminomuconate semialdehyde:NAD+ 6-oxidoreductase (rxn02744_c0), EC 1.2.1.32
   H2O + NAD + 2-Aminomuconate semialdehyde ⇌ 3 H+ + NADH + o-Aminomuconate  (cytosol)
   Genes: BJKHBEAE_00715 or BJKHBEAE_02900 or BJKHBEAE_02964 or BJKHBEAE_03328 or BJKHBEAE_03969 or BJKHBEAE_04001 or BJKHBEAE_04169
2. 2-hydroxy-5-methyl-cis,cis-muconic semialdehyde:NAD+ 6-oxidoreductase (rxn03654_c0), EC 1.2.1.32
   H2O + NAD + 2-Hydroxy-5-methyl-cis,cis-muconic semialdehyde ⇌ 2 H+ + NADH + 2-Hydroxy-5-methyl-cis,cis-muconate  (cytosol)
   Genes: BJKHBEAE_00715 or BJKHBEAE_02900 or BJKHBEAE_02964 or BJKHBEAE_03328 or BJKHBEAE_03969 or BJKHBEAE_04001 or BJKHBEAE_04169

2-aminophenol degradation
1. 2-Aminomuconate semialdehyde:NAD+ 6-oxidoreductase (rxn02744_c0), EC 1.2.1.32
   H2O + NAD + 2-Aminomuconate semialdehyde ⇌ 3 H+ + NADH + o-Aminomuconate  (cytosol)
   Genes: BJKHBEAE_00715 or BJKHBEAE_02900 or BJKHBEAE_02964 or BJKHBEAE_03328 or BJKHBEAE_03969 or BJKHBEAE_04001 or BJKHBEAE_04169
2. 2-hydroxy-5-methyl-cis,cis-muconic semialdehyde:NAD+ 6-oxidoreductase (rxn03654_c0), EC 1.2.1.32
   H2O + NAD + 2-Hydroxy-5-methyl-cis,cis-muconic semialdehyde ⇌ 2 H+ + NADH + 2-Hydroxy-5-methyl-cis,cis-muconate  (cytosol)
   Genes: BJKHBEAE_00715 or BJKHBEAE_02900 or BJKHBEAE_02964 or BJKHBEAE_03328 or BJKHBEAE_03969 or BJKHBEAE_04001 or BJKHBEAE_04169

limonene degradation III (to perillate)
1. Perillyl-alcohol:NAD+ oxidoreductase (rxn02772_c0), EC 1.1.1.144
   NAD + Perillyl alcohol ⇌ H+ + NADH + Perillaldehyde  (cytosol)
   Genes: BJKHBEAE_02331

Kdo transfer to lipid IVA I
1. CMP-3-deoxy-D-manno-oct-2-ulosonate:lipid IVA 3-deoxy-D-manno-oct-2-ulosonate transferase (rxn03182_c0), EC 2.4.99.12
   CMP-KDO + Lipid IV(A) → H+ + CMP + KDO-lipid IV(A)  (cytosol)
   Genes: BJKHBEAE_02144
2. CMP-3-deoxy-D-manno-oct-2-ulosonate:(KDO)-lipid IVA 3-deoxy-D-manno-oct-2-ulosonate transferase (rxn03439_c0), EC 2.4.99.13
   CMP-KDO + KDO-lipid IV(A) → H+ + CMP + kdo2-lipid iva  (cytosol)
   Genes: BJKHBEAE_02144

Kdo transfer to lipid IVA II
1. CMP-3-deoxy-D-manno-oct-2-ulosonate:lipid IVA 3-deoxy-D-manno-oct-2-ulosonate transferase (rxn03182_c0), EC 2.4.99.12
   CMP-KDO + Lipid IV(A) → H+ + CMP + KDO-lipid IV(A)  (cytosol)
   Genes: BJKHBEAE_02144

Kdo transfer to lipid IVA (P. putida)
1. CMP-3-deoxy-D-manno-oct-2-ulosonate:lipid IVA 3-deoxy-D-manno-oct-2-ulosonate transferase (rxn03182_c0), EC 2.4.99.12
   CMP-KDO + Lipid IV(A) → H+ + CMP + KDO-lipid IV(A)  (cytosol)
   Genes: BJKHBEAE_02144
2. CMP-3-deoxy-D-manno-oct-2-ulosonate:(KDO)-lipid IVA 3-deoxy-D-manno-oct-2-ulosonate transferase (rxn03439_c0), EC 2.4.99.13
   CMP-KDO + KDO-lipid IV(A) → H+ + CMP + kdo2-lipid iva  (cytosol)
   Genes: BJKHBEAE_02144

Kdo transfer to lipid IVA (P. gingivalis)
1. CMP-3-deoxy-D-manno-oct-2-ulosonate:lipid IVA 3-deoxy-D-manno-oct-2-ulosonate transferase (rxn03182_c0), EC 2.4.99.12
   CMP-KDO + Lipid IV(A) → H+ + CMP + KDO-lipid IV(A)  (cytosol)
   Genes: BJKHBEAE_02144
2. CMP-3-deoxy-D-manno-oct-2-ulosonate:(KDO)-lipid IVA 3-deoxy-D-manno-oct-2-ulosonate transferase (rxn03439_c0), EC 2.4.99.13
   CMP-KDO + KDO-lipid IV(A) → H+ + CMP + kdo2-lipid iva  (cytosol)
   Genes: BJKHBEAE_02144

Kdo transfer to lipid IVA (generic)
1. CMP-3-deoxy-D-manno-oct-2-ulosonate:lipid IVA 3-deoxy-D-manno-oct-2-ulosonate transferase (rxn03182_c0), EC 2.4.99.12
   CMP-KDO + Lipid IV(A) → H+ + CMP + KDO-lipid IV(A)  (cytosol)
   Genes: BJKHBEAE_02144
2. CMP-3-deoxy-D-manno-oct-2-ulosonate:(KDO)-lipid IVA 3-deoxy-D-manno-oct-2-ulosonate transferase (rxn03439_c0), EC 2.4.99.13
   CMP-KDO + KDO-lipid IV(A) → H+ + CMP + kdo2-lipid iva  (cytosol)
   Genes: BJKHBEAE_02144

Kdo transfer to lipid IVA (Vibrio cholerae serogroup O1 El Tor)
1. CMP-3-deoxy-D-manno-oct-2-ulosonate:lipid IVA 3-deoxy-D-manno-oct-2-ulosonate transferase (rxn03182_c0), EC 2.4.99.12
   CMP-KDO + Lipid IV(A) → H+ + CMP + KDO-lipid IV(A)  (cytosol)
   Genes: BJKHBEAE_02144

Kdo transfer to lipid IVA (Brucella)
1. CMP-3-deoxy-D-manno-oct-2-ulosonate:lipid IVA 3-deoxy-D-manno-oct-2-ulosonate transferase (rxn03182_c0), EC 2.4.99.12
   CMP-KDO + Lipid IV(A) → H+ + CMP + KDO-lipid IV(A)  (cytosol)
   Genes: BJKHBEAE_02144
2. CMP-3-deoxy-D-manno-oct-2-ulosonate:(KDO)-lipid IVA 3-deoxy-D-manno-oct-2-ulosonate transferase (rxn03439_c0), EC 2.4.99.13
   CMP-KDO + KDO-lipid IV(A) → H+ + CMP + kdo2-lipid iva  (cytosol)
   Genes: BJKHBEAE_02144

Kdo transfer to lipid IVA (H. pylori)
1. CMP-3-deoxy-D-manno-oct-2-ulosonate:lipid IVA 3-deoxy-D-manno-oct-2-ulosonate transferase (rxn03182_c0), EC 2.4.99.12
   CMP-KDO + Lipid IV(A) → H+ + CMP + KDO-lipid IV(A)  (cytosol)
   Genes: BJKHBEAE_02144
2. CMP-3-deoxy-D-manno-oct-2-ulosonate:(KDO)-lipid IVA 3-deoxy-D-manno-oct-2-ulosonate transferase (rxn03439_c0), EC 2.4.99.13
   CMP-KDO + KDO-lipid IV(A) → H+ + CMP + kdo2-lipid iva  (cytosol)
   Genes: BJKHBEAE_02144

lactose degradation II
1. 3-Ketolactose galactohydrolase (rxn03273_c0), EC 3.2.1.23
   H2O + 3-Ketolactose → beta-D-Glucose + 3-Keto-beta-D-galactose  (cytosol)
   Genes: BJKHBEAE_01884 or BJKHBEAE_02054 or BJKHBEAE_02363 or BJKHBEAE_03358

(5R)-carbapenem carboxylate biosynthesis
1. L-erythro-4-Hydroxyglutamate:NAD+ oxidoreductase (rxn03424_c0), EC 1.2.1.88
   2 H+ + NADH + 4-Hydroxy-L-glutamate ⇌ H2O + NAD + L-4-Hydroxyglutamatesemialdehyde  (cytosol)
   Genes: BJKHBEAE_02964 or BJKHBEAE_03393 or BJKHBEAE_03611 or BJKHBEAE_03969 or BJKHBEAE_04169
2. proline oxidase (rxn13741_c0), EC 1.5.5.2
   L-Proline + Ubiquinone-8 → H+ + 1-Pyrroline-5-carboxylate + Ubiquinol-8  (cytosol)
   Genes: BJKHBEAE_02453 or BJKHBEAE_03611

nylon-6 oligomer degradation
1. 6-Oxohexanoate:NADP oxidoreductase (rxn03455_c0), EC 1.2.1.4
   H2O + NADP + 6-Oxohexanoate ⇌ 2 H+ + NADPH + Adipate  (cytosol)
   Genes: BJKHBEAE_00715 or BJKHBEAE_02900 or BJKHBEAE_02964 or BJKHBEAE_03328 or BJKHBEAE_03393 or BJKHBEAE_03969 or BJKHBEAE_04001 or BJKHBEAE_04169

adenosylcobinamide-GDP salvage from assorted adenosylcobamides
1. Adenosyl cobinamide phosphate guanyltransferase (rxn03537_c0), EC 2.7.7.62
   GTP + Adenosyl cobinamide phosphate ⇌ PPi + Adenosylcobinamide-GDP  (cytosol)
   Genes: BJKHBEAE_00001

diphenyl ethers degradation
1. cis-3-phenylcyclohexa-3,5-diene-1,2-diol:NAD+ oxidoreductase (rxn03554_c0), EC 1.3.1.56
   NAD + cis-2,3-Dihydro-2,3-dihydroxybiphenyl ⇌ H+ + NADH + 3-Phenylcatechol  (cytosol)
   Genes: BJKHBEAE_01163
2. cis-2,3-dihydro-2,3-dihydroxy-4'-chlorobiphenyl:NAD+ oxidoreductase (rxn03556_c0), EC 1.3.1.56
   NAD + cis-2,3-Dihydro-2,3-dihydroxy-4'-chlorobiphenyl ⇌ H+ + NADH + 2,3-Dihydroxy-4'-chlorobiphenyl  (cytosol)
   Genes: BJKHBEAE_01163

p-cumate degradation to 2-hydroxypentadienoate
1. rxn03561 (rxn03561_c0), EC 1.14.12.25
   H+ + O2 + NADH + p-Cumate → NAD + cis-2,3-Dihydroxy-2,3-dihydro-p-cumate  (cytosol)
   Genes: BJKHBEAE_01162
2. 2-Hydroxy-6-oxo-7-methylocta-2,4-dienoate acylhydrolase (rxn03665_c0), EC 3.7.1.-
   H2O + 2-Hydroxy-6-oxo-7-methylocta-2,4-dienoate → H+ + Oxopent-4-enoate + Isobutyrate  (cytosol)
   Genes: BJKHBEAE_03363

phenol degradation I (aerobic)
1. Resorcinol,NADPH:oxogen oxidoreductase (2-hydroxylating) (rxn03563_c0), EC 1.14.13.219
   H+ + O2 + NADPH + Resorcin → H2O + NADP + Hydroxyquinol  (cytosol)
   Genes: BJKHBEAE_03361

chlorinated phenols degradation
1. Resorcinol,NADPH:oxogen oxidoreductase (2-hydroxylating) (rxn03563_c0), EC 1.14.13.219
   H+ + O2 + NADPH + Resorcin → H2O + NADP + Hydroxyquinol  (cytosol)
   Genes: BJKHBEAE_03361

4-toluenesulfonate degradation I
1. 4-(hydroxymethyl)benzenesulfonate:NAD+ oxidoreductase (rxn03583_c0), EC 1.1.1.257
   NAD + 4-Sulfobenzyl alcohol ⇌ H+ + NADH + 4-Sulfobenzaldehyde  (cytosol)
   Genes: BJKHBEAE_00715 or BJKHBEAE_03328 or BJKHBEAE_03393 or BJKHBEAE_03969 or BJKHBEAE_04001 or BJKHBEAE_04169
2. 4-formylbenzenesulfonate:NAD+ oxidoreductase (rxn03584_c0), EC 1.2.1.62
   H2O + NAD + 4-Sulfobenzaldehyde ⇌ 2 H+ + NADH + 4-Sulfobenzoate  (cytosol)
   Genes: BJKHBEAE_00715 or BJKHBEAE_03328 or BJKHBEAE_03393 or BJKHBEAE_03969 or BJKHBEAE_04001 or BJKHBEAE_04169

fluoroacetate degradation
1. Chloroacetic acid halidohydrolase (rxn03599_c0), EC 3.8.1.2
   H2O + Chloroacetic acid ⇌ H+ + Glycolate + Cl-  (cytosol)

2-chloroacrylate degradation I
1. Chloroacetic acid halidohydrolase (rxn03599_c0), EC 3.8.1.2
   H2O + Chloroacetic acid ⇌ H+ + Glycolate + Cl-  (cytosol)
2. (S)-2-haloacid halidohydrolase (rxn06500_c0), EC 3.8.1.2
   H2O + (S)-2-Haloacid ⇌ 2 H+ + Halide + (R)-2-Hydroxyacid  (cytosol)

butachlor degradation
1. Chloroacetic acid halidohydrolase (rxn03599_c0), EC 3.8.1.2
   H2O + Chloroacetic acid ⇌ H+ + Glycolate + Cl-  (cytosol)

formaldehyde oxidation V (bacillithiol-dependent)
1. formaldehyde:NAD+ oxidoreductase (mycothiol-formylating) (rxn03618_c0), EC 1.1.1.306
   NAD + Formaldehyde + Mycothiol ⇌ H+ + NADH + S-Formylmycothiol  (cytosol)
   Genes: BJKHBEAE_02770 or BJKHBEAE_03340
2. S-(hydroxymethyl)mycothiol:NAD+ oxidoreductase (rxn15991_c0), EC 1.1.1.306
   NAD + (1S,2R,3R,4S,5S,6R)-2,3,4,5,6-pentahydroxycyclohexyl 2-{[N-acetyl-S-(hydroxymethyl)-L-cysteinyl]amino}-2-deoxy-alpha-D-glucopyranoside ⇌ H+ + NADH + S-Formylmycothiol  (cytosol)
   Genes: BJKHBEAE_02770 or BJKHBEAE_03340

formaldehyde oxidation III (mycothiol-dependent)
1. formaldehyde:NAD+ oxidoreductase (mycothiol-formylating) (rxn03618_c0), EC 1.1.1.306
   NAD + Formaldehyde + Mycothiol ⇌ H+ + NADH + S-Formylmycothiol  (cytosol)
   Genes: BJKHBEAE_02770 or BJKHBEAE_03340
2. S-(hydroxymethyl)mycothiol:NAD+ oxidoreductase (rxn15991_c0), EC 1.1.1.306
   NAD + (1S,2R,3R,4S,5S,6R)-2,3,4,5,6-pentahydroxycyclohexyl 2-{[N-acetyl-S-(hydroxymethyl)-L-cysteinyl]amino}-2-deoxy-alpha-D-glucopyranoside ⇌ H+ + NADH + S-Formylmycothiol  (cytosol)
   Genes: BJKHBEAE_02770 or BJKHBEAE_03340

taurine degradation IV
1. Taurine, 2-oxoglutarate:O2 oxidoreductase (sulfite-forming) (rxn03630_c0), EC 1.14.11.17
   O2 + 2-Oxoglutarate + Taurine → CO2 + Succinate + Sulfite + Aminoacetaldehyde  (cytosol)
   Genes: BJKHBEAE_04296

dibenzo-p-dioxin degradation
1. 2-hydroxy-6-oxo-6-(2-hydroxyphenoxy)-hexa-2,4-dienoate benzoylhydrolase (rxn03662_c0), EC 3.7.1.8
   H2O + 2-Hydroxy-6-oxo-6-(2-hydroxyphenoxy)-hexa-2,4-dienoate ⇌ H+ + Catechol + 2-Hydroxymuconate  (cytosol)
   Genes: BJKHBEAE_03363

2-isopropylphenol degradation
1. 2-Hydroxy-6-oxo-7-methylocta-2,4-dienoate acylhydrolase (rxn03665_c0), EC 3.7.1.-
   H2O + 2-Hydroxy-6-oxo-7-methylocta-2,4-dienoate → H+ + Oxopent-4-enoate + Isobutyrate  (cytosol)
   Genes: BJKHBEAE_03363

4-aminobenzoate biosynthesis II
1. 4-amino-4-deoxychorismate pyruvate-lyase (rxn03841_c0), EC 4.1.3.38
   ADC → H+ + Pyruvate + ABEE  (cytosol)
   Genes: BJKHBEAE_00177 or BJKHBEAE_01369 or BJKHBEAE_01370

benzoyl-CoA degradation II (anaerobic)
1. dicarboxylate 3oxoacyl-coa thiolase (c7:0) (rxn03866_c0), EC 2.3.1.-
   CoA + 3-Ketopimelyl-CoA ⇌ Acetyl-CoA + Glutaryl-CoA  (cytosol)
   Genes: BJKHBEAE_00895 or BJKHBEAE_01083 or BJKHBEAE_03118 or BJKHBEAE_04013

toluene degradation to benzoyl-CoA (anaerobic)
1. Benzylsuccinate fumarate-lyase (rxn03877_c0), EC 4.1.99.11
   Fumarate + Toluol → Benzylsuccinate  (cytosol)
   Genes: BJKHBEAE_00580 or BJKHBEAE_03246

D-sorbitol degradation II
1. D-sorbitol-6-phosphate:NAD 2-oxidoreductase (rxn03886_c0), EC 1.1.1.140
   NAD + Sorbitol 6-phosphate ⇌ H+ + NADH + D-fructose-6-phosphate  (cytosol)
   Genes: BJKHBEAE_00755
2. D-Mannitol-1-phosphate:NAD+ 5-oxidoreductase (rxn15354_c0), EC 1.1.1.17
   NAD + D-mannitol-1-phosphate ⇌ H+ + NADH + 6-O-phosphonato-beta-D-fructofuranose  (cytosol)
   Genes: BJKHBEAE_00755 or BJKHBEAE_02178 or BJKHBEAE_02392

GDP-D-glycero-alpha-D-manno-heptose biosynthesis
1. D-glycero-beta-D-manno-heptose-7-phosphate aldose-ketose-isomerase (rxn03917_c0), EC 5.3.1.28
   Sedoheptulose7-phosphate ⇌ D-Glycero-D-manno-heptose7-phosphate  (cytosol)
   Genes: BJKHBEAE_01952 or BJKHBEAE_03792

dibenzothiophene desulfurization
1. FMNH2:NAD+ oxidoreductase (rxn03974_c0), EC 1.5.1.39
   2 H+ + NADH + FMN → NAD + FMNH2  (cytosol)
   Genes: BJKHBEAE_00466 or BJKHBEAE_00552 or BJKHBEAE_03117

mannosylglycerate biosynthesis I
1. alpha-D-mannosyl-3-phosphoglycerate phosphohydrolase (rxn04037_c0), EC 3.1.3.70
   H2O + 2-(alpha-D-Mannosyl)-3-phosphoglycerate → Phosphate + H+ + alpha-Mannosylglycerate  (cytosol)
   Genes: BJKHBEAE_00039

urate conversion to allantoin I
1. 5-Hydroxyisourate amidohydrolase (rxn04453_c0), EC 3.5.2.17
   H2O + 5-Hydroxyisourate → H+ + 5-Hydroxy-2-oxo-4-ureido-2,5-dihydro-1H-imidazole-5-carboxylate  (cytosol)
   Genes: BJKHBEAE_00024

urate conversion to allantoin II
1. 5-Hydroxyisourate amidohydrolase (rxn04453_c0), EC 3.5.2.17
   H2O + 5-Hydroxyisourate → H+ + 5-Hydroxy-2-oxo-4-ureido-2,5-dihydro-1H-imidazole-5-carboxylate  (cytosol)
   Genes: BJKHBEAE_00024

urate conversion to allantoin III
1. 5-Hydroxyisourate amidohydrolase (rxn04453_c0), EC 3.5.2.17
   H2O + 5-Hydroxyisourate → H+ + 5-Hydroxy-2-oxo-4-ureido-2,5-dihydro-1H-imidazole-5-carboxylate  (cytosol)
   Genes: BJKHBEAE_00024

methylthiopropanoate degradation I (cleavage)
1. rxn04782 (rxn04782_c0), EC 4.2.1.155
   H+ + 3-Oxopropanoate → CO2 + Acetaldehyde  (cytosol)
   Genes: BJKHBEAE_04009

pyoverdine I biosynthesis
1. L-2,4-diaminobutyrate:2-oxoglutarate 4-aminotransferase (rxn04786_c0), EC 2.6.1.76
   L-Glutamate + L-Aspartate4-semialdehyde ⇌ 2-Oxoglutarate + L-2,4-Diaminobutyrate  (cytosol)
   Genes: BJKHBEAE_00716 or BJKHBEAE_01881 or BJKHBEAE_02898

rhizobactin 1021 biosynthesis
1. L-2,4-diaminobutyrate:2-oxoglutarate 4-aminotransferase (rxn04786_c0), EC 2.6.1.76
   L-Glutamate + L-Aspartate4-semialdehyde ⇌ 2-Oxoglutarate + L-2,4-Diaminobutyrate  (cytosol)
   Genes: BJKHBEAE_00716 or BJKHBEAE_01881 or BJKHBEAE_02898

ectoine degradation
1. L-2,4-diaminobutyrate:2-oxoglutarate 4-aminotransferase (rxn04786_c0), EC 2.6.1.76
   L-Glutamate + L-Aspartate4-semialdehyde ⇌ 2-Oxoglutarate + L-2,4-Diaminobutyrate  (cytosol)
   Genes: BJKHBEAE_00716 or BJKHBEAE_01881 or BJKHBEAE_02898

baumannoferrin biosynthesis
1. L-2,4-diaminobutyrate:2-oxoglutarate 4-aminotransferase (rxn04786_c0), EC 2.6.1.76
   L-Glutamate + L-Aspartate4-semialdehyde ⇌ 2-Oxoglutarate + L-2,4-Diaminobutyrate  (cytosol)
   Genes: BJKHBEAE_00716 or BJKHBEAE_01881 or BJKHBEAE_02898

sulfoacetaldehyde degradation II
1. sulfoacetaldehyde:NAD+ oxidoreductase (rxn04789_c0), EC 1.2.1.73
   H2O + NAD + Sulfoacetaldehyde ⇌ 2 H+ + NADH + Sulfoacetate  (cytosol)
   Genes: BJKHBEAE_00715 or BJKHBEAE_02900 or BJKHBEAE_03393 or BJKHBEAE_04169

cyanuric acid degradation II
1. carbamate hydro-lyase (rxn05064_c0), EC 3.5.1.110
   2 H+ + Carbamate ⇌ CO2 + NH3  (cytosol)
   Genes: BJKHBEAE_03354 or BJKHBEAE_03608

cyanuric acid degradation I
1. carbamate hydro-lyase (rxn05064_c0), EC 3.5.1.110
   2 H+ + Carbamate ⇌ CO2 + NH3  (cytosol)
   Genes: BJKHBEAE_03354 or BJKHBEAE_03608

uracil degradation III
1. carbamate hydro-lyase (rxn05064_c0), EC 3.5.1.110
   2 H+ + Carbamate ⇌ CO2 + NH3  (cytosol)
   Genes: BJKHBEAE_03354 or BJKHBEAE_03608
2. 3-hydroxypropionate:NADP+ oxidoreductase (rxn16149_c0), EC 1.1.1.298
   H+ + NADPH + 3-Oxopropanoate → NADP + Hydracrylic acid  (cytosol)
   Genes: BJKHBEAE_03378 or BJKHBEAE_03605

candicidin biosynthesis
1. Acetyl-CoA carbon-dioxide ligase (rxn05321_c0), EC 2.1.3.15
   Acetyl-CoA + carboxybiotin → Malonyl-CoA + BIOT  (cytosol)
   Genes: BJKHBEAE_00988 and BJKHBEAE_01676
2. Acetyl-CoA:carbon-dioxide ligase (ADP-forming) (rxn06673_c0), EC 2.1.3.15
   Acetyl-CoA + Carboxybiotin-carboxyl-carrier protein → Malonyl-CoA + Holo-[carboxylase]  (cytosol)
   Genes: BJKHBEAE_00988 and BJKHBEAE_01676

bryostatin biosynthesis
1. Malonyl-CoA:[acyl-carrier-protein] S-malonyltransferase (rxn05465_c0), EC 2.3.1.39
   Malonyl-CoA + ACP → CoA + Malonyl-acyl-carrierprotein-  (cytosol)
   Genes: BJKHBEAE_00184 or BJKHBEAE_00287 or BJKHBEAE_00933 or BJKHBEAE_01365 or BJKHBEAE_01531

pederin biosynthesis
1. Malonyl-CoA:[acyl-carrier-protein] S-malonyltransferase (rxn05465_c0), EC 2.3.1.39
   Malonyl-CoA + ACP → CoA + Malonyl-acyl-carrierprotein-  (cytosol)
   Genes: BJKHBEAE_00184 or BJKHBEAE_00287 or BJKHBEAE_00933 or BJKHBEAE_01365 or BJKHBEAE_01531

PWY-8438
1. Malonyl-CoA:[acyl-carrier-protein] S-malonyltransferase (rxn05465_c0), EC 2.3.1.39
   Malonyl-CoA + ACP → CoA + Malonyl-acyl-carrierprotein-  (cytosol)
   Genes: BJKHBEAE_00184 or BJKHBEAE_00287 or BJKHBEAE_00933 or BJKHBEAE_01365 or BJKHBEAE_01531

arsenate detoxification III
1. arsenite transporter via uniport (rxn05507_c0)
   Arsenite [cytosol] ⇌ Arsenite [extracellular space]
   Genes: BJKHBEAE_01012 or BJKHBEAE_04080

L-glutamate biosynthesis V
1. L-Glutamate:ferredoxin oxidoreductase (transaminating) (rxn05760_c0), EC 1.4.7.1
   2 H+ + 2-Oxoglutarate + L-Glutamine + 2 Reducedferredoxin → 2 L-Glutamate + 2 Oxidizedferredoxin  (cytosol)
   Genes: BJKHBEAE_02015

acyl-CoA hydrolysis
1. Acyl-CoA hydrolase (rxn05824_c0), EC 3.1.2.20
   H2O + Acyl-CoA → 2 H+ + CoA + Carboxylic acid  (cytosol)
   Genes: BJKHBEAE_02518 or BJKHBEAE_02559 or BJKHBEAE_03095

photosynthesis light reactions
1. Ferredoxin:NADP+ oxidoreductase (rxn05937_c0), EC 1.18.1.2
   H+ + NADP + 2 Reducedferredoxin → NADPH + 2 Oxidizedferredoxin  (cytosol)
   Genes: BJKHBEAE_03220

NADPH to cytochrome c oxidase via plastocyanin
1. Ferredoxin:NADP+ oxidoreductase (rxn05937_c0), EC 1.18.1.2
   H+ + NADP + 2 Reducedferredoxin → NADPH + 2 Oxidizedferredoxin  (cytosol)
   Genes: BJKHBEAE_03220

PWY-8275
1. pyruvate ferredoxin oxidoreductase (rxn05938_c0), EC 1.2.7.1
   H+ + CO2 + Acetyl-CoA + 2 Reducedferredoxin ⇌ Pyruvate + CoA + 2 Oxidizedferredoxin  (cytosol)

PYR-ACCOA-FROX
1. pyruvate ferredoxin oxidoreductase (rxn05938_c0), EC 1.2.7.1
   H+ + CO2 + Acetyl-CoA + 2 Reducedferredoxin ⇌ Pyruvate + CoA + 2 Oxidizedferredoxin  (cytosol)

acyl carrier protein metabolism
1. [Acyl-carrier-protein] 4'-pantetheine-phosphohydrolase (rxn06022_c0), EC 3.1.4.14
   H2O + ACP → H+ + Phosphopantetheine + apo-ACP  (cytosol)
   Genes: BJKHBEAE_02470
2. CoA:apo-[acyl-carrier-protein] pantetheinephosphotransferase (rxn06023_c0), EC 2.7.8.7
   CoA + apo-ACP ⇌ H+ + Adenosine 3-5-bisphosphate + ACP  (cytosol)
   Genes: BJKHBEAE_01141 or BJKHBEAE_03889

acyl carrier protein activation
1. CoA:apo-[acyl-carrier-protein] pantetheinephosphotransferase (rxn06023_c0), EC 2.7.8.7
   CoA + apo-ACP ⇌ H+ + Adenosine 3-5-bisphosphate + ACP  (cytosol)
   Genes: BJKHBEAE_01141 or BJKHBEAE_03889

petrobactin biosynthesis
1. CoA:apo-[acyl-carrier-protein] pantetheinephosphotransferase (rxn06023_c0), EC 2.7.8.7
   CoA + apo-ACP ⇌ H+ + Adenosine 3-5-bisphosphate + ACP  (cytosol)
   Genes: BJKHBEAE_01141 or BJKHBEAE_03889

very long chain fatty acid biosynthesis I
1. (3R)-3-Hydroxyacyl-CoA:NADP+ oxidoreductase (rxn06038_c0), EC 1.1.1.36
   NADP + (R)-3-Hydroxyacyl-CoA ⇌ H+ + NADPH + 3-Oxoacyl-CoA  (cytosol)
   Genes: BJKHBEAE_00963 or BJKHBEAE_01366 or BJKHBEAE_03119

FD-NADH-OXIDO
1. Rubredoxin:NAD+ oxidoreductase (rxn06071_c0), EC 1.18.1.3
   H+ + NAD + 2 Reduced rubredoxin ⇌ NADH + 2 Oxidized rubredoxin  (cytosol)
   Genes: BJKHBEAE_01162
2. Ferredoxin:NAD oxidoreductase (rxn06990_c0), EC 1.18.1.3
   H+ + NAD + 2 Reducedferredoxin → NADH + 2 Oxidizedferredoxin  (cytosol)
   Genes: BJKHBEAE_01162

NADH to cytochrome bo oxidase electron transfer II
1. NADH:ubiquinone oxidoreductase (rxn06108_c0), EC 1.6.5.9
   H+ + NADH + Q → NAD + QH2  (cytosol)
   Genes: ((BJKHBEAE_01017 or BJKHBEAE_01024) and BJKHBEAE_01018 and BJKHBEAE_01019 and BJKHBEAE_01020 and BJKHBEAE_01021 and BJKHBEAE_01022 and BJKHBEAE_01023 and BJKHBEAE_01025 and BJKHBEAE_01027 and BJKHBEAE_01028) or BJKHBEAE_03173
2. ubiquinol oxidase (H+-transporting) (rxn90145_c0), EC 7.1.1.3
   5 H+ [cytosol] + O2 [cytosol] + 2 Ubiquinol-8 [cytosol] → 2 H2O [cytosol] + 5 H+ [extracellular space] + 2 Ubiquinone-8 [cytosol]
   Genes: (BJKHBEAE_00424 or BJKHBEAE_03633) and (BJKHBEAE_00425 or BJKHBEAE_02497 or BJKHBEAE_03634)

NADH to cytochrome bd oxidase electron transfer II
1. NADH:ubiquinone oxidoreductase (rxn06108_c0), EC 1.6.5.9
   H+ + NADH + Q → NAD + QH2  (cytosol)
   Genes: ((BJKHBEAE_01017 or BJKHBEAE_01024) and BJKHBEAE_01018 and BJKHBEAE_01019 and BJKHBEAE_01020 and BJKHBEAE_01021 and BJKHBEAE_01022 and BJKHBEAE_01023 and BJKHBEAE_01025 and BJKHBEAE_01027 and BJKHBEAE_01028) or BJKHBEAE_03173
2. ubiquinol oxidase (rxn12494_c0), EC 7.1.1.7
   4 H+ [cytosol] + O2 [cytosol] + 2 Ubiquinol-8 [cytosol] → 2 H2O [cytosol] + 4 H+ [extracellular space] + 2 Ubiquinone-8 [cytosol]
   Genes: (BJKHBEAE_00424 or BJKHBEAE_03633) and (BJKHBEAE_00425 or BJKHBEAE_03634)

nitrate reduction VIIIb (dissimilatory)
1. NADH:ubiquinone oxidoreductase (rxn06108_c0), EC 1.6.5.9
   H+ + NADH + Q → NAD + QH2  (cytosol)
   Genes: ((BJKHBEAE_01017 or BJKHBEAE_01024) and BJKHBEAE_01018 and BJKHBEAE_01019 and BJKHBEAE_01020 and BJKHBEAE_01021 and BJKHBEAE_01022 and BJKHBEAE_01023 and BJKHBEAE_01025 and BJKHBEAE_01027 and BJKHBEAE_01028) or BJKHBEAE_03173
2. NarA (rxn12498_c0), EC 1.7.5.1
   Nitrate + Ubiquinol-8 → H2O + Nitrite + Ubiquinone-8  (cytosol)
   Genes: (BJKHBEAE_01500 or BJKHBEAE_03857) and (BJKHBEAE_01501 or BJKHBEAE_03856) and (BJKHBEAE_01503 or BJKHBEAE_03854)

queuosine biosynthesis
1. tRNA-guanine:queuine tRNA-ribosyltransferase (rxn06485_c0), EC 2.4.2.29
   Base Q + tRNA guanine ⇌ H+ + Guanine + tRNA queuine  (cytosol)
   Genes: BJKHBEAE_02472

queuosine biosynthesis II (queuine salvage)
1. tRNA-guanine:queuine tRNA-ribosyltransferase (rxn06485_c0), EC 2.4.2.29
   Base Q + tRNA guanine ⇌ H+ + Guanine + tRNA queuine  (cytosol)
   Genes: BJKHBEAE_02472

queuosine biosynthesis III (queuosine salvage)
1. tRNA-guanine:queuine tRNA-ribosyltransferase (rxn06485_c0), EC 2.4.2.29
   Base Q + tRNA guanine ⇌ H+ + Guanine + tRNA queuine  (cytosol)
   Genes: BJKHBEAE_02472

(Kdo)2-lipid A biosynthesis I
1. Endotoxin Synthesis (lauroyl transferase) (rxn06865_c0), EC 2.3.1.241
   kdo2-lipid iva + Dodecanoyl-ACP → ACP + Lauroyl-KDO2-lipid IV(A)  (cytosol)
   Genes: BJKHBEAE_00926 or BJKHBEAE_01328
2. Endotoxin Synthesis (myristoyl transferase) (rxn06848_c0), EC 2.3.1.243
   Myristoyl-ACP + Lauroyl-KDO2-lipid IV(A) → ACP + kdo2-lipid a  (cytosol)
   Genes: BJKHBEAE_00133

lipoate biosynthesis and incorporation III (Bacillus)
1. octanoyl-[acp]:protein N6-octanoyltransferase (rxn07580_c0), EC 2.3.1.181
   Octanoyl-ACP + Apoprotein → H+ + ACP + Protein N6-(octanoyl)lysine  (cytosol)
   Genes: BJKHBEAE_03149